568814.3 (emmamglass/Bacterial_Pathogens_GENRE_Database): genome-scale metabolic model of Streptococcus suis BM407
File 568814.3.sbml in the GitHub repository emmamglass/Bacterial_Pathogens_GENRE_Database.

The model has 1065 reactions, 1140 metabolites and 830 genes. Metabolites by compartment: cytosol 1103, extracellular 37.
The model file names no subsystems; reactions are grouped by the subsystem or pathway that their identifiers have in BiGG, VMH, KEGG or MetaCyc, so a group may be only a fragment of its pathway.

Subsystems (reactions, genes):
- Reactions with no subsystem: 127, 140
- Purine metabolism: 86, 107
- Pyrimidine metabolism: 74, 79
- Fatty acid biosynthesis: 38, 12
- Exchange and demand reactions: 38, 0
- Transport: 35, 0
- Glycolysis / Gluconeogenesis: 27, 43
- Cysteine and methionine metabolism: 27, 29
- Galactose metabolism: 27, 45
- Aminoacyl-tRNA biosynthesis: 21, 31
- Metabolism of xenobiotics by cytochrome P450: 21, 7
- Starch and sucrose metabolism: 19, 30
- Pentose phosphate pathway: 17, 28
- Arginine and proline metabolism: 17, 16
- Valine, leucine and isoleucine biosynthesis: 17, 9
- Phenylalanine, tyrosine and tryptophan biosynthesis: 16, 24
- Amino sugar and nucleotide sugar metabolism: 16, 24
- Glycine, serine and threonine metabolism: 16, 19
- Nicotinate and nicotinamide metabolism: 15, 25
- One carbon pool by folate: 14, 11
- Alanine, aspartate and glutamate metabolism: 13, 19
- Folate biosynthesis: 13, 9
- Ubiquinone and other terpenoid-quinone biosynthesis: 13, 10
- Pantothenate and CoA biosynthesis: 12, 12
- Vitamin B6 metabolism: 12, 8
- Phenylalanine metabolism: 12, 18
- Porphyrin and chlorophyll metabolism: 12, 18
- Terpenoid backbone biosynthesis: 12, 12
- Glycerolipid metabolism: 12, 22
- Valine, leucine and isoleucine degradation: 12, 3
- Pentose and glucuronate interconversions: 11, 11
- Fructose and mannose metabolism: 11, 20
- Lysine biosynthesis: 10, 14
- Drug metabolism - other enzymes: 10, 12
- Glycerophospholipid metabolism: 10, 7
- Chlorocyclohexane and chlorobenzene degradation: 10, 3
- Peptidoglycan biosynthesis: 9, 15
- Selenocompound metabolism: 9, 24
- Pyruvate metabolism: 8, 15
- Fatty acid elongation: 8, 2
- Tryptophan metabolism: 7, 7
- Riboflavin metabolism: 7, 13
- Thiamine metabolism: 7, 7
- Streptomycin biosynthesis: 6, 12
- Methane metabolism: 6, 5
- Propanoate metabolism: 6, 7
- Citrate cycle (TCA cycle): 6, 5
- Glucosinolate biosynthesis: 6, 1
- Aminobenzoate degradation: 5, 6
- Glyoxylate and dicarboxylate metabolism: 5, 8
- Inositol phosphate metabolism: 5, 2
- Chloroalkane and chloroalkene degradation: 4, 5
- Drug metabolism - cytochrome P450: 4, 6
- Limonene and pinene degradation: 4, 1
- Glutathione metabolism: 4, 5
- Nitrogen metabolism: 3, 7
- Fatty Acid Degradation: 3, 6
- Retinol metabolism: 3, 5
- D-Alanine metabolism: 3, 6
- Benzoate degradation: 3, 3
- D-Glutamine and D-glutamate metabolism: 3, 4
- Biotin metabolism: 3, 3
- Sulfur metabolism: 3, 4
- Ascorbate and aldarate metabolism: 2, 8
- Naphthalene degradation: 2, 4
- Cyanoamino acid metabolism: 2, 4
- Phenylpropanoid biosynthesis: 2, 5
- Histidine metabolism: 2, 2
- Lipopolysaccharide biosynthesis: 2, 2
- Butanoate metabolism: 2, 2
- Butirosin and neomycin biosynthesis: 2, 3
- Taurine and hypotaurine metabolism: 2, 3
- Lipoic acid metabolism: 2, 2
- Carbon fixation in photosynthetic organisms: 2, 5
- Sphingolipid metabolism: 2, 3
- Arachidonic acid metabolism: 2, 1
- Fluorobenzoate degradation: 2, 1
- Toluene degradation: 2, 1
- peptidoglycan biosynthesis V (beta-lactam resistance): 2, 0
- muropeptide degradation: 2, 0
- Biosynthesis of unsaturated fatty acids: 1, 2
- Styrene degradation: 1, 3
- trehalose degradation I (low osmolarity): 1, 1
- Tyrosine metabolism: 1, 4
- Glycosphingolipid biosynthesis - ganglio series: 1, 5
- glycerol degradation V: 1, 5
- Carbon fixation pathways in prokaryotes: 1, 1
- Xylene degradation: 1, 1
- beta-alanine biosynthesis II: 1, 1
- pyruvate fermentation to acetate and lactate I: 1, 4
- Puromycin biosynthesis: 1, 1
- Biosynthesis of ansamycins: 1, 4
- N-Glycan biosynthesis: 1, 3
- Phosphonate and phosphinate metabolism: 1, 1
- superpathway of seleno-compound metabolism: 1, 1
- lactose degradation II: 1, 1
- beta-Alanine metabolism: 1, 1
- unsaturated, even numbered fatty acid beta-oxidation: 1, 1
- enterobacterial common antigen biosynthesis: 1, 1
- molybdenum cofactor biosynthesis: 1, 2
- Penicillin and cephalosporin biosynthesis: 1, 1
- superpathway of cytosolic glycolysis (plants), pyruvate dehydrogenase and TCA cycle: 1, 1
- cyanate degradation: 1, 1
- Synthesis and degradation of ketone bodies: 1, 1
- Zeatin biosynthesis: 1, 1
- Flavone and flavonol biosynthesis: 1, 1
- hydrogen sulfide biosynthesis II (mammalian): 1, 0
- stearate biosynthesis III (fungi): 1, 0
- L-proline biosynthesis II (from arginine): 1, 0
- superpathway of coenzyme A biosynthesis III (mammals): 1, 0
- iron reduction and absorption: 1, 0
- lovastatin biosynthesis: 1, 0
- poly(ribitol phosphate) wall teichoic acid biosynthesis I (B. subtilis): 1, 0
- poly(glycerol phosphate) wall teichoic acid biosynthesis: 1, 0
- nitrite-dependent anaerobic methane oxidation: 1, 0
- nitrogen fixation II (flavodoxin): 1, 0
- hydrogen production I: 1, 0
- archaetidylserine and archaetidylethanolamine biosynthesis: 1, 0

Biomass reaction Biomass Reaction: 0.4 Protein biosynthesis + 0.15 RNA transcription + 0.05 DNA replication + 0.05 Lipid + 0.2 Cell Wall polymer + 0.2 Cofactor Pool + 20 H2O + 20 ATP => Biomass + 20 ADP + 20 Phosphate